One subsystem of EMBL GEMs Glutamicibacter arilaitensis KLBMP 5180, a genome-scale metabolic model of Glutamicibacter arilaitensis KLBMP 5180: 96 reactions and 99 genes.
The model file names no subsystems; reactions are grouped by the subsystem or pathway that their identifiers have in BiGG, VMH, KEGG or MetaCyc, so a group may be only a fragment of its pathway.

1. 4-amino-4-deoxychorismate synthase, EC 2.6.1.85
   Chorismate + L-Glutamine → 4-amino-4-deoxychorismate + L-Glutamate  (cytosol)
   Genes: WP_060700151.1 and WP_060702394.1

2. 4-aminobenzoate synthase, EC 4.1.3.38
   4-amino-4-deoxychorismate → 4-Aminobenzoate + H+ + Pyruvate  (cytosol)
   Genes: WP_060702395.1

3. 1-deoxy-D-xylulose 5-phosphate synthase, EC 2.2.1.7
   Glyceraldehyde 3-phosphate + H+ + Pyruvate → CO2 + 1-deoxy-D-xylulose 5-phosphate  (cytosol)
   Genes: WP_060701923.1

4. 1-deoxy-D-xylulose reductoisomerase, EC 1.1.1.267
   1-deoxy-D-xylulose 5-phosphate + H+ + NADPH → 2-C-methyl-D-erythritol 4-phosphate + NADP+  (cytosol)
   Genes: WP_060701043.1

5. 2-C-methyl-D-erythritol 4-phosphate cytidylyltransferase, EC 2.7.7.60
   2-C-methyl-D-erythritol 4-phosphate + CTP + H+ → 4-(cytidine 5'-diphospho)-2-C-methyl-D-erythritol + Diphosphate  (cytosol)

6. 4-(cytidine 5'-diphospho)-2-C-methyl-D-erythritol kinase, EC 2.7.1.148
   4-(cytidine 5'-diphospho)-2-C-methyl-D-erythritol + ATP → 2-phospho-4-(cytidine 5'-diphospho)-2-C-methyl-D-erythritol + ADP + H+  (cytosol)
   Genes: WP_060700883.1

7. 2-C-methyl-D-erythritol 2,4-cyclodiphosphate synthase, EC 4.6.1.12
   2-phospho-4-(cytidine 5'-diphospho)-2-C-methyl-D-erythritol → 2-C-methyl-D-erythritol 2,4-cyclodiphosphate + CMP  (cytosol)
   Genes: WP_075972400.1

8. 2C-methyl-D-erythritol 2,4 cyclodiphosphate dehydratase
   2-C-methyl-D-erythritol 2,4-cyclodiphosphate + NADH → 1-hydroxy-2-methyl-2-(E)-butenyl 4-diphosphate + H2O + NAD+  (cytosol)
   Genes: WP_060701048.1

9. 1-hydroxy-2-methyl-2-(E)-butenyl 4-diphosphate reductase (dmpp), EC 1.17.1.2
   H+ + 1-hydroxy-2-methyl-2-(E)-butenyl 4-diphosphate + NADH → Dimethylallyl diphosphate + H2O + NAD+  (cytosol)
   Genes: WP_058254564.1 or WP_060702139.1

10. Dimethylallyltranstransferase, EC 2.5.1.1
   Dimethylallyl diphosphate + Isopentenyl diphosphate → Geranyl diphosphate + Diphosphate  (cytosol)
   Genes: WP_060701109.1 or WP_060702293.1 or WP_084793217.1

11. Geranyltranstransferase, EC 2.5.1.10
   Geranyl diphosphate + Isopentenyl diphosphate → Farnesyl diphosphate + Diphosphate  (cytosol)
   Genes: WP_060700850.1 or WP_060702293.1 or WP_084793217.1

12. Octaprenyl pyrophosphate synthase, EC 2.5.1.90
   Farnesyl diphosphate + 5 Isopentenyl diphosphate → All-trans-Octaprenyl diphosphate + 5 Diphosphate  (cytosol)
   Genes: WP_060701109.1 or WP_060702293.1

13. 1,4-dihydroxy-2-naphthoate octaprenyltransferase
   1,4-Dihydroxy-2-naphthoate + All-trans-Octaprenyl diphosphate → 2-Demethylmenaquinone 8 + CO2 + H+ + Diphosphate  (cytosol)
   Genes: WP_060702327.1

14. S-adenosylmethione:2-demethylmenaquinone methyltransferase
   2-Demethylmenaquinone 8 + S-Adenosyl-L-methionine → S-Adenosyl-L-homocysteine + H+ + Menaquinone 8  (cytosol)
   Genes: WP_060702808.1

15. Isopentenyl-diphosphate D-isomerase, EC 5.3.3.2
   Isopentenyl diphosphate ⇌ Dimethylallyl diphosphate  (cytosol)
   Genes: WP_060701395.1

16. 1-hydroxy-2-methyl-2-(E)-butenyl 4-diphosphate reductase (ipdp), EC 1.17.1.2
   H+ + 1-hydroxy-2-methyl-2-(E)-butenyl 4-diphosphate + NADH → H2O + Isopentenyl diphosphate + NAD+  (cytosol)
   Genes: WP_058254564.1 or WP_060702139.1

17. Pyridoxine 5'-phosphate synthase
   1-deoxy-D-xylulose 5-phosphate + NAD+ + O-Phospho-4-hydroxy-L-threonine → CO2 + H+ + 2 H2O + NADH + Pyridoxine 5'-phosphate + Phosphate  (cytosol)
   Genes: WP_060703537.1

18. Pyridoxine 5'-phosphate oxidase, EC 1.4.3.5
   O2 + Pyridoxine 5'-phosphate → Hydrogen peroxide + Pyridoxal 5'-phosphate  (cytosol)
   Genes: WP_060702197.1

19. Alanine transaminase
   L-Alanine + Pyridoxal 5'-phosphate → Pyridoxamine 5'-phosphate + Pyruvate  (cytosol)

20. Hypothetical enyme, EC 3.1.3.74
   H2O + Pyridoxamine 5'-phosphate → Phosphate + Pyridoxamine  (cytosol)
   Genes: WP_060700315.1

21. Pyridoxamine kinase, EC 2.7.1.35
   ATP + Pyridoxamine → ADP + H+ + Pyridoxamine 5'-phosphate  (cytosol)

22. Pyridoxamine 5'-phosphate oxidase, EC 1.4.3.5
   H2O + O2 + Pyridoxamine 5'-phosphate → Hydrogen peroxide + Ammonium + Pyridoxal 5'-phosphate  (cytosol)
   Genes: WP_060702197.1

23. Pyridoxine 5-phosphate phosphatase, EC 3.1.3.74
   H2O + Pyridoxine 5'-phosphate → Phosphate + Pyridoxine  (cytosol)
   Genes: WP_060700167.1 or WP_060700315.1

24. Thiazole phosphate synthesis
   ATP + L-Cysteine + 1-deoxy-D-xylulose 5-phosphate + L-Tyrosine → 4-Methyl-5-(2-phosphoethyl)-thiazole + L-Alanine + AMP + CO2 + H+ + H2O + Diphosphate + 4-Hydroxy-benzyl alcohol  (cytosol)
   Genes: WP_060702070.1 or WP_075972604.1

25. Thiamine-phosphate diphosphorylase, EC 2.5.1.3
   2-Methyl-4-amino-5-hydroxymethylpyrimidine diphosphate + 4-Methyl-5-(2-phosphoethyl)-thiazole + H+ → Diphosphate + Thiamin monophosphate  (cytosol)
   Genes: WP_060700184.1

26. Thiamine-phosphate kinase, EC 2.7.4.16
   ATP + Thiamin monophosphate → ADP + Thiamine diphosphate  (cytosol)
   Genes: WP_060703360.1

27. 2-oxoglutarate decarboxylase, EC 4.1.1.71
   2-Oxoglutarate + H+ + Thiamine diphosphate → CO2 + Succinate semialdehyde-thiamin diphosphate anion  (cytosol)
   Genes: WP_098945510.1

28. 2-succinyl-6-hydroxy-2,4-cyclohexadiene 1-carboxylate synthase
   Isochorismate + Succinate semialdehyde-thiamin diphosphate anion → 2-Succinyl-6-hydroxy-2,4-cyclohexadiene-1-carboxylate + Pyruvate + Thiamine diphosphate  (cytosol)
   Genes: WP_098945510.1

29. O-succinylbenzoate-CoA synthase, EC 4.2.1.113
   2-Succinyl-6-hydroxy-2,4-cyclohexadiene-1-carboxylate → H2O + O-Succinylbenzoate  (cytosol)
   Genes: WP_060702299.1

30. O-succinylbenzoate-CoA ligase, EC 6.2.1.26
   ATP + CoA + O-Succinylbenzoate → AMP + Diphosphate + O-Succinylbenzoyl-CoA  (cytosol)
   Genes: WP_060702326.1 or WP_084793143.1

31. Naphthoate synthase, EC 4.1.3.36
   O-Succinylbenzoyl-CoA → CoA + 1,4-Dihydroxy-2-naphthoate  (cytosol)
   Genes: WP_060702325.1

32. Dihydrofolate synthase, EC 6.3.2.17
   ATP + Dihydropteroate + L-Glutamate → ADP + 7,8-Dihydrofolate + H+ + Phosphate  (cytosol)
   Genes: WP_060701778.1

33. Dihydrofolate reductase, EC 1.5.1.3
   7,8-Dihydrofolate + H+ + NADPH ⇌ NADP+ + 5,6,7,8-Tetrahydrofolate  (cytosol)
   Genes: WP_060702250.1

34. Glutamyl-tRNA synthetase, EC 6.1.1.24
   ATP + L-Glutamate + TRNA (Glu) → AMP + L-Glutamyl-tRNA(Glu) + Diphosphate  (cytosol)
   Genes: WP_060700472.1

35. Glutamyl-tRNA reductase, EC 1.2.1.70
   L-Glutamyl-tRNA(Glu) + H+ + NADPH → L-Glutamate 1-semialdehyde + NADP+ + TRNA (Glu)  (cytosol)
   Genes: WP_060702042.1

36. Glutamate-1-semialdehyde aminotransferase, EC 5.4.3.8
   L-Glutamate 1-semialdehyde ⇌ 5-Amino-4-oxopentanoate  (cytosol)
   Genes: WP_060702037.1

37. Porphobilinogen synthase, EC 4.2.1.24
   2 5-Amino-4-oxopentanoate → H+ + 2 H2O + Porphobilinogen  (cytosol)
   Genes: WP_060702038.1

38. Hydroxymethylbilane synthase, EC 4.3.1.8
   H2O + 4 Porphobilinogen → Hydroxymethylbilane + 4 Ammonium  (cytosol)
   Genes: WP_060702040.1

39. Uroporphyrinogen-III synthase, EC 4.2.1.75
   Hydroxymethylbilane → H2O + Uroporphyrinogen III  (cytosol)
   Genes: WP_060701787.1 or WP_060702039.1 or WP_060702547.1

40. Uroporphyrinogen methyltransferase, EC 2.1.1.107
   2 S-Adenosyl-L-methionine + Uroporphyrinogen III → 2 S-Adenosyl-L-homocysteine + Dihydrosirohydrochlorin + H+  (cytosol)
   Genes: WP_060701787.1 or WP_060702547.1 or WP_084793273.1

41. Sirohydrochlorin dehydrogenase (NAD), EC 1.3.1.76
   Dihydrosirohydrochlorin + NAD+ → H+ + NADH + Sirohydrochlorin  (cytosol)
   Genes: WP_084793273.1

42. Sirohydrochlorin ferrochelatase, EC 4.99.1.4
   Fe2+ + Sirohydrochlorin → 3 H+ + Siroheme  (cytosol)
   Genes: WP_084793273.1

43. SHCHD3
   Dihydrosirohydrochlorin + NAD+ → H+ + NADH + Sirohydrochlorin 2  (cytosol)
   Genes: WP_084793273.1

44. Uroporphyrinogen decarboxylase (uroporphyrinogen III), EC 4.1.1.37
   4 H+ + Uroporphyrinogen III → 4 CO2 + Coproporphyrinogen III  (cytosol)
   Genes: WP_060702041.1

45. Coproporphyrinogen oxidase (O2 required), EC 1.3.3.3
   Coproporphyrinogen III + 2 H+ + O2 → 2 CO2 + 2 H2O + Protoporphyrinogen IX  (cytosol)
   Genes: WP_060701636.1

46. Protoporphyrinogen oxidase (aerobic), EC 1.3.3.4
   1.5 O2 + Protoporphyrinogen IX → 3 H2O + Protoporphyrin  (cytosol)
   Genes: WP_084793221.1

47. Ferrochelatase, EC 4.99.1.1
   Fe2+ + Protoporphyrin → 2 H+ + Protoheme  (cytosol)
   Genes: WP_084793220.1

48. O-Phospho-4-hydroxy-L-threonine:2-oxoglutarate aminotransferase, EC 2.6.1.52
   L-Glutamate + 2-Oxo-3-hydroxy-4-phosphobutanoate ⇌ 2-Oxoglutarate + O-Phospho-4-hydroxy-L-threonine  (cytosol)
   Genes: WP_060703279.1

49. 4-Hydroxy-L-threonine synthase, EC 4.2.3.1
   H2O + O-Phospho-4-hydroxy-L-threonine → 4-Hydroxy-L-threonine + Phosphate  (cytosol)
   Genes: WP_060701282.1

50. 4-Hydroxy-L-threonine kinase, EC 2.7.1
   4-Hydroxy-L-threonine + ATP → ADP + H+ + O-Phospho-4-hydroxy-L-threonine  (cytosol)

51. 4-amino-2-methyl-5-phosphomethylpyrimidine synthetase
   5-amino-1-(5-phospho-D-ribosyl)imidazole + H2O → 4-Amino-2-methyl-5-phosphomethylpyrimidine + 2 Formate + 4 H+  (cytosol)
   Genes: WP_060702265.1

52. Phosphomethylpyrimidine kinase, EC 2.7.4.7
   4-Amino-2-methyl-5-phosphomethylpyrimidine + ATP → 2-Methyl-4-amino-5-hydroxymethylpyrimidine diphosphate + ADP  (cytosol)
   Genes: WP_060700183.1 or WP_060700504.1

53. 4-amino-2-methyl-5-phosphomethylpyrimidine synthetase
   5-amino-1-(5-phospho-D-ribosyl)imidazole + H2O + NAD+ → 4-Amino-2-methyl-5-phosphomethylpyrimidine + 2 Formate + 3 H+ + NADH  (cytosol)
   Genes: WP_060702265.1

54. 5-amino-6-(5-phosphoribosylamino)uracil reductase, EC 1.1.1.193
   5-Amino-6-(5'-phosphoribosylamino)uracil + H+ + NADPH → 5-Amino-6-(5'-phosphoribitylamino)uracil + NADP+  (cytosol)
   Genes: WP_060702015.1

55. Pyrimidine phosphatase, EC 3.1.3.-
   5-Amino-6-(5'-phosphoribitylamino)uracil + H2O → 4-(1-D-Ribitylamino)-5-aminouracil + Phosphate  (cytosol)

56. Riboflavin synthase, EC 2.5.1.78
   4-(1-D-Ribitylamino)-5-aminouracil + 3,4-dihydroxy-2-butanone 4-phosphate → 6,7-Dimethyl-8-(1-D-ribityl)lumazine + 2 H2O + Phosphate  (cytosol)
   Genes: WP_060701896.1 and WP_084793213.1

57. Riboflavin synthase, EC 2.5.1.9
   2 6,7-Dimethyl-8-(1-D-ribityl)lumazine → 4-(1-D-Ribitylamino)-5-aminouracil + Riboflavin  (cytosol)
   Genes: WP_060701000.1 or (WP_060701896.1 and WP_084793213.1)

58. Riboflavin kinase, EC 2.7.1.26
   ATP + Riboflavin → ADP + FMN + H+  (cytosol)
   Genes: WP_060700955.1 or WP_075972426.1

59. FMN adenylyltransferase, EC 2.7.7.2
   ATP + FMN + H+ → FAD + Diphosphate  (cytosol)
   Genes: WP_075972426.1

60. FMN reductase, EC 1.5.1.42
   FMN + H+ + NADH → Reduced FMN + NAD+  (cytosol)
   Genes: WP_060700748.1 or WP_060701047.1 or WP_060702873.1

61. FMN reductase, EC 1.5.1.39
   FMN + H+ + NADPH → Reduced FMN + NADP+  (cytosol)
   Genes: WP_060700748.1 or WP_060701047.1

62. Aspartate 1-decarboxylase, EC 4.1.1.15
   L-Aspartate + H+ → Beta-Alanine + CO2  (cytosol)
   Genes: WP_060702555.1 or WP_060703307.1

63. Pantothenate synthase, EC 6.3.2.1
   Beta-Alanine + ATP + (R)-Pantoate → AMP + H+ + (R)-Pantothenate + Diphosphate  (cytosol)
   Genes: WP_060700217.1

64. Pantothenate kinase, EC 2.7.1.33
   ATP + (R)-Pantothenate → D-4'-Phosphopantothenate + ADP + H+  (cytosol)
   Genes: WP_060703439.1

65. Phosphopantothenate-cysteine ligase, EC 6.3.2.5
   D-4'-Phosphopantothenate + CTP + L-Cysteine → N-((R)-4-Phosphopantothenoyl)-L-cysteine + CMP + H+ + Diphosphate  (cytosol)
   Genes: WP_060701652.1

66. Phosphopantothenoylcysteine decarboxylase, EC 4.1.1.36
   N-((R)-4-Phosphopantothenoyl)-L-cysteine + H+ → CO2 + Pantetheine 4'-phosphate  (cytosol)
   Genes: WP_060701652.1

67. Pantetheine-phosphate adenylyltransferase, EC 2.7.7.3
   ATP + H+ + Pantetheine 4'-phosphate → Dephospho-CoA + Diphosphate  (cytosol)
   Genes: WP_060701437.1

68. Dephospho-CoA kinase, EC 2.7.1.24
   ATP + Dephospho-CoA → ADP + CoA + H+  (cytosol)
   Genes: WP_060701871.1

69. L-aspartate oxidase, EC 1.5.99
   L-Aspartate + Fumarate → H+ + Iminoaspartate + Succinate  (cytosol)
   Genes: WP_060701358.1

70. Quinolinate synthase, EC 2.5.1.72
   Dihydroxyacetone phosphate + Iminoaspartate → 2 H2O + Phosphate + Quinolinate  (cytosol)
   Genes: WP_084793164.1

71. Nicotinate-nucleotide diphosphorylase (carboxylating), EC 2.4.2.19
   2 H+ + 5-Phospho-alpha-D-ribose 1-diphosphate + Quinolinate → CO2 + Nicotinate D-ribonucleotide + Diphosphate  (cytosol)
   Genes: WP_060703354.1

72. L-aspartate oxidase, EC 1.4.3.16
   L-Aspartate + O2 → H+ + Hydrogen peroxide + Iminoaspartate  (cytosol)
   Genes: WP_060701358.1

73. Biotin synthase, EC 2.8.1.6
   Dethiobiotin + 2 Sulfur ⇌ Biotin + Hydrogen sulfide  (cytosol)
   Genes: WP_060701711.1

74. 3,4-Dihydroxy-2-butanone-4-phosphate synthase, EC 4.1.99.12
   D-Ribulose 5-phosphate → 3,4-dihydroxy-2-butanone 4-phosphate + Formate + H+  (cytosol)

75. Erythrose 4-phosphate dehydrogenase, EC 1.2.1.72
   D-Erythrose 4-phosphate + H2O + NAD+ ⇌ 4-Phospho-D-erythronate + 2 H+ + NADH  (cytosol)

76. Erythronate 4-phosphate (4per) dehydrogenase, EC 1.1.1.290
   4-Phospho-D-erythronate + NAD+ ⇌ H+ + NADH + 2-Oxo-3-hydroxy-4-phosphobutanoate  (cytosol)
   Genes: WP_060700522.1

77. FAD reductase, EC 1.5.1.45
   FAD + H+ + NADH → FADH2 + NAD+  (cytosol)
   Genes: WP_060700185.1 or WP_060702733.1

78. Glutathione oxidoreductase, EC 1.8.1.7
   Oxidized glutathione + H+ + NADPH ⇌ 2 Reduced glutathione + NADP+  (cytosol)
   Genes: WP_060701128.1

79. GTP cyclohydrolase I, EC 3.5.4.16
   GTP + H2O → 2-Amino-4-hydroxy-6-(erythro-1,2,3-trihydroxypropyl)dihydropteridine triphosphate + Formate + H+  (cytosol)
   Genes: WP_060700210.1

80. Dihydroneopterin triphosphate pyrophosphatase, EC 3.6.1.67
   2-Amino-4-hydroxy-6-(erythro-1,2,3-trihydroxypropyl)dihydropteridine triphosphate + H2O → Dihydroneopterin monophosphate + H+ + Diphosphate  (cytosol)
   Genes: WP_060700590.1 or WP_060702146.1 or WP_060702880.1 or WP_060703333.1 or WP_084793117.1 or WP_098945482.1

81. Dihydroneopterin monophosphate dephosphorylase, EC 3.6.1.-
   Dihydroneopterin monophosphate + H2O → Dihydroneopterin + Phosphate  (cytosol)
   Genes: WP_060700590.1 or WP_084793152.1

82. GTP diphosphokinase, EC 2.7.6.5
   ATP + GTP → AMP + Guanosine 3'-diphosphate 5'-triphosphate + H+  (cytosol)
   Genes: WP_060701683.1 or WP_084793245.1

83. Guanosine 3'-diphosphate 5'-triphosphate 3'-diphosphatase, EC 3.1.7.2
   Guanosine 3'-diphosphate 5'-triphosphate + H2O → GTP + Diphosphate  (cytosol)
   Genes: WP_060700837.1

84. Guanosine-5'-triphosphate,3'-diphosphate diphosphatase, EC 3.6.1.40
   Guanosine 3'-diphosphate 5'-triphosphate + H2O → H+ + Phosphate + Guanosine 3',5'-bis(diphosphate)  (cytosol)
   Genes: WP_060700840.1

85. Guanosine-3',5'-bis(diphosphate) 3'-diphosphatase, EC 3.1.7.2
   H2O + Guanosine 3',5'-bis(diphosphate) → GDP + Diphosphate  (cytosol)
   Genes: WP_060700837.1

86. Hydroxymethylpyrimidine kinase (ATP), EC 2.7.1.49
   4-Amino-5-hydroxymethyl-2-methylpyrimidine + ATP → 4-Amino-2-methyl-5-phosphomethylpyrimidine + ADP + H+  (cytosol)
   Genes: WP_060700183.1 or WP_060700504.1

87. Isochorismate synthase, EC 5.4.4.2
   Chorismate ⇌ Isochorismate  (cytosol)
   Genes: WP_060702294.1

88. 3-methyl-2-oxobutanoate hydroxymethyltransferase, EC 2.1.2.11
   3-Methyl-2-oxobutanoate + H2O + 5,10-Methylenetetrahydrofolate → 2-Dehydropantoate + 5,6,7,8-Tetrahydrofolate  (cytosol)
   Genes: WP_060701965.1

89. 2-dehydropantoate 2-reductase, EC 1.1.1.169
   2-Dehydropantoate + H+ + NADPH → NADP+ + (R)-Pantoate  (cytosol)
   Genes: WP_060701400.1 or WP_060702965.1 or WP_075972398.1

90. NAD diphosphatase, EC 3.6.1.9
   H2O + NAD+ → AMP + 2 H+ + NMN  (cytosol)
   Genes: WP_060702029.1 or WP_098945539.1

91. NMN nucleosidase, EC 3.2.2.14
   H2O + NMN → H+ + Nicotinamide + Alpha-D-Ribose 5-phosphate  (cytosol)

92. Nicotinamidase, EC 3.5.1.19
   H2O + Nicotinamide → Nicotinate + Ammonium  (cytosol)
   Genes: WP_060700448.1 or WP_060701306.1 or WP_075972417.1

93. NAD kinase, EC 2.7.1.23
   ATP + NAD+ → ADP + H+ + NADP+  (cytosol)
   Genes: WP_060701181.1

94. NAD synthase (nh3), EC 6.3.1.5
   ATP + Deamino-NAD+ + Ammonium → AMP + H+ + NAD+ + Diphosphate  (cytosol)
   Genes: WP_060700306.1

95. Pyridoxal kinase, EC 2.7.1.35
   ATP + Pyridoxal → ADP + H+ + Pyridoxal 5'-phosphate  (cytosol)

96. Ribosylnicotinamide kinase, EC 2.7.1.22
   ATP + N Ribosylnicotinamide C11H15N2O5 → ADP + H+ + NMN  (cytosol)
   Genes: WP_060702934.1

Genes: WP_060701282.1, WP_060702395.1, WP_060700151.1, WP_060702394.1, WP_060702808.1, WP_060702265.1, WP_060702015.1, WP_060702555.1, WP_060703307.1, WP_060701358.1, WP_060701711.1, WP_060700883.1, WP_060701636.1, WP_060702250.1, WP_060701778.1, WP_060702327.1, WP_060701109.1, WP_060702293.1, WP_084793217.1, WP_058254564.1, WP_060702139.1, WP_060700590.1, WP_084793152.1, WP_060702146.1, WP_060702880.1, WP_060703333.1, WP_084793117.1, WP_098945482.1, WP_060701871.1, WP_060701400.1, WP_060702965.1, WP_075972398.1, WP_060701043.1, WP_060701923.1, WP_060700185.1, WP_060702733.1, WP_084793220.1, WP_075972426.1, WP_060700748.1, WP_060701047.1, WP_060702873.1, WP_060702037.1, WP_060700837.1, WP_060702042.1, WP_060700472.1, WP_060700850.1, WP_060701128.1, WP_060700210.1, WP_060700840.1, WP_060701683.1, WP_084793245.1, WP_060702040.1, WP_060700183.1, WP_060700504.1, WP_060700315.1, WP_060702294.1, WP_060701395.1, WP_060701048.1, WP_075972400.1, WP_060701965.1, WP_060702029.1, WP_098945539.1, WP_060701181.1, WP_060700306.1, WP_060700448.1, WP_060701306.1, WP_075972417.1, WP_060703354.1, WP_060702325.1, WP_060703279.1, WP_098945510.1, WP_060700217.1, WP_060702197.1, WP_060703537.1, WP_060700167.1, WP_060700522.1, WP_060703439.1, WP_060702038.1, WP_060701652.1, WP_084793221.1, WP_060701437.1, WP_084793164.1, WP_060700955.1, WP_060701896.1, WP_084793213.1, WP_060701000.1, WP_060702934.1, WP_084793273.1, WP_060702326.1, WP_084793143.1, WP_060702299.1, WP_060702070.1, WP_075972604.1, WP_060703360.1, WP_060700184.1, WP_060701787.1, WP_060702547.1, WP_060702039.1, WP_060702041.1

Subsystem: Cofactor and Prosthetic Group Biosynthesis